L_lactis_NZ9000 (DriesClose/Validation-PaRMMoSaHN): L-leucine degradation III
Organism: an organism or community that the file does not name
21 reactions and 8 genes.

reaction | equation | compartment | EC | gene rule | PMID
Ethanol:NAD+ oxidoreductase | NAD + Ethanol <-> H+ + NADH + Acetaldehyde | cytosol | 1.1.1.1 | KDHFCO_04990 or KDHFCO_12640 | -
Glycerol:NAD+ oxidoreductase | NAD + Glycerol <-> H+ + NADH + D-Glyceraldehyde | cytosol | 1.1.1.1 | KDHFCO_01455 or KDHFCO_01865 or KDHFCO_04990 or KDHFCO_06540 or KDHFCO_10675 or KDHFCO_12640 | -
L-Leucine:2-oxoglutarate aminotransferase | 2-Oxoglutarate + L-Leucine <-> L-Glutamate + 4MOP | cytosol | 2.6.1.42 | KDHFCO_06155 | -
L-Valine:2-oxoglutarate aminotransferase | 2-Oxoglutarate + L-Valine <-> L-Glutamate + 3-Methyl-2-oxobutanoate | cytosol | 2.6.1.42 | KDHFCO_06155 | -
L-Isoleucine:2-oxoglutarate aminotransferase | 2-Oxoglutarate + L-Isoleucine <-> L-Glutamate + 3MOP | cytosol | 2.6.1.42 | KDHFCO_06155 | -
(3S)-3-Methyl-2-oxopentanoate carboxy-lyase | H+ + 3MOP -> CO2 + 2-Methylbutanal | cytosol | 4.1.1.72 | - | -
Retinol:NAD+ oxidoreductase | NAD + Retinol <-> H+ + NADH + Retinal | cytosol | 1.1.1.1 | KDHFCO_00495 or KDHFCO_04990 or KDHFCO_12640 | -
Propane-1,3-diol:NAD+ 1-oxidoreductase | H+ + NADH + Propanal <-> NAD + Optal | cytosol | 1.1.1.1 | KDHFCO_04990 or KDHFCO_12640 | -
Phenylethylalcohol:NAD+ oxidoreductase | NAD + 2-phenylethanol <-> H+ + NADH + alpha-Tolualdehyde | cytosol | 1.1.1.1 | KDHFCO_04990 or KDHFCO_12640 | -
4-Hydroxyphenylethanol:NAD+ oxidoreductase | NAD + Tyrosol <-> H+ + NADH + 4-Hydroxyphenylacetaldehyde | cytosol | 1.1.1.1 | KDHFCO_04990 or KDHFCO_12640 | -
rxn03282 | NAD + 5beta-Cholestane-3alpha,7alpha,26-triol <-> H+ + NADH + 3alpha,7alpha-Dihydroxy-5beta-cholestan-26-al | cytosol | 1.1.1.1 | KDHFCO_04990 or KDHFCO_12640 | -
3,4-Dihydroxyphenylethyleneglycol:NAD+ oxidoreductase | NAD + 3,4-Dihydroxyphenylethyleneglycol <-> H+ + NADH + 3,4-Dihydroxymandelaldehyde | cytosol | 1.1.1.1 | KDHFCO_04990 or KDHFCO_12640 | -
3-Methylbutanol:NAD(P) oxidoreductase | NAD + Isoamyl alcohol <-> H+ + NADH + 3-Methylbutanal | cytosol | 1.1.1.1 | KDHFCO_04990 or KDHFCO_12640 | -
1-hydroxymethylnaphthalene:NAD+ oxidoreductase | NAD + 1-Naphthalenemethanol <-> H+ + NADH + 1-Naphthaldehyde | cytosol | 1.1.1.1 | KDHFCO_04990 or KDHFCO_12640 | -
(2-naphthyl)methanol:NAD+ oxidoreductase | NAD + (2-Naphthyl)methanol <-> H+ + NADH + 2-Naphthaldehyde | cytosol | 1.1.1.1 | KDHFCO_04990 or KDHFCO_12640 | -
Trichloroethanol:NAD+ oxidoreductase | H+ + NADH + Chloral hydrate -> H2O + NAD + Trichloroethanol | cytosol | 1.1.1.1 | KDHFCO_04990 or KDHFCO_12640 | -
alcophosphamide:NAD+ oxidoreductase | H+ + NADH + Aldophosphamide <-> NAD + Alcophosphamide | cytosol | 1.1.1.1 | KDHFCO_04990 or KDHFCO_12640 | -
2-phenyl-1,3-propanediol monocarbamate:NAD+ oxidoreductase | NAD + 2-Phenyl-1,3-propanediol monocarbamate <-> H+ + NADH + 3-Carbamoyl-2-phenylpropionaldehyde | cytosol | 1.1.1.1 | KDHFCO_04990 or KDHFCO_12640 | -
4-hydroxy-5-phenyltetrahydro-1,3-oxazin-2-one:NAD+ oxidoreductase | NAD + 4-Hydroxy-5-phenyltetrahydro-1,3-oxazin-2-one <-> H+ + NADH + 5-Phenyl-1,3-oxazinane-2,4-dione | cytosol | 1.1.1.1 | KDHFCO_04990 or KDHFCO_12640 | -
trans-3-Chloro-2-propene-1-ol:NAD+ oxidoreductase | NAD + trans-3-Chloro-2-propene-1-ol <-> H+ + NADH + 3-Chloroallyl aldehyde | cytosol | 1.1.1.1 | KDHFCO_04990 or KDHFCO_12640 | -
cis-3-Chloro-2-propene-1-ol:NAD+ oxidoreductase | NAD + cis-3-Chloro-2-propene-1-ol <-> H+ + NADH + cis-3-Chloroallyl aldehyde | cytosol | 1.1.1.1 | KDHFCO_04990 or KDHFCO_12640 | -

Genes: KDHFCO_04990, KDHFCO_12640, KDHFCO_01455, KDHFCO_01865, KDHFCO_06540, KDHFCO_10675, KDHFCO_06155, KDHFCO_00495